One subsystem of SRR9275548.asm1 (Gibbons-Lab/2021_microbiome_course_data), a genome-scale metabolic model of an organism or community that the file does not name: 7 reactions and 7 genes.
The model file names no subsystems; reactions are grouped by the subsystem or pathway that their identifiers have in BiGG, VMH, KEGG or MetaCyc, so a group may be only a fragment of its pathway.

1. Adenosylcobinamide-phosphate synthase, EC 6.3.1.10
   Adenosyl-cobyric acid + 1-Aminopropan-2-ol + ATP => Adenosyl cobinamide + ADP + H+ + Phosphate  (cytosol)
   Genes: k141_1480_15 or k141_1710_1 or (k141_1480_15 and k141_1710_2)

2. Adenosylcobinamide-phosphate synthase, EC 6.3.1.10
   Adenosyl-cobyric acid + D-1-Aminopropan-2-ol O-phosphate + ATP => Adenosyl cobinamide phosphate + ADP + H+ + Phosphate  (cytosol)
   Genes: k141_1480_15 or k141_1710_1 or (k141_1480_15 and k141_1710_2)

3. Hydroxymethylpyrimidine kinase (CTP)
   4-Amino-5-hydroxymethyl-2-methylpyrimidine + CTP => 4-Amino-2-methyl-5-phosphomethylpyrimidine + CDP + H+  (cytosol)
   Genes: k141_1477_151

4. Hydroxymethylpyrimidine kinase (UTP)
   4-Amino-5-hydroxymethyl-2-methylpyrimidine + UTP => 4-Amino-2-methyl-5-phosphomethylpyrimidine + H+ + UDP  (cytosol)
   Genes: k141_1477_151

5. Hydroxymethylpyrimidine kinase (GTP)
   4-Amino-5-hydroxymethyl-2-methylpyrimidine + GTP => 4-Amino-2-methyl-5-phosphomethylpyrimidine + GDP + H+  (cytosol)
   Genes: k141_1477_151

6. 5,10-methylenetetrahydrofolate reductase (FADH2), EC 1.7.99.5
   FADH2 + H+ + 5,10-Methylenetetrahydrofolate => 5-Methyltetrahydrofolate + FAD  (cytosol)
   Genes: k141_1613_63

7. Phosphopantothenate-cysteine ligase, EC 6.3.2.5
   D-4'-Phosphopantothenate + CTP + L-Cysteine => N-((R)-4-Phosphopantothenoyl)-L-cysteine + CDP + H+ + Phosphate  (cytosol)
   Genes: k141_1585_64 or k141_17_1

Genes: k141_1480_15, k141_1710_1, k141_1710_2, k141_1477_151, k141_1613_63, k141_1585_64, k141_17_1

Subsystem: Vitamins and Cofactor Biosynthesis